Pathway: Selenocompound metabolism - Escherichia coli APEC O78 (APEC)
KEGG pathway ecoa00450
Organism: Escherichia coli APEC O78 (APEC) (Prokaryotes > Bacteria > Enterobacteria > Escherichia)
The steps and any description are KEGG's general ones. This genome's genes are matched to them by orthology.
Class: Metabolism > Metabolism of other amino acids

Reactions:
  L-Selenocysteine => L-Alanine + Hydrogen selenide. L-Selenocysteine + Reduced acceptor <=> Hydrogen selenide + L-Alanine + Acceptor (R03599, EC 4.4.1.16). Catalysed by cysteine desulfurase / selenocysteine lyase: APECO78_12215.
  Hydrogen selenide => Selenophosphoric acid. ATP + Hydrogen selenide + H2O <=> AMP + Selenophosphoric acid + Orthophosphate (R03595, EC 2.7.9.3). Catalysed by selenide, water dikinase: APECO78_12655.
  L-Seryl-tRNA(Sec) + Selenophosphoric acid => L-Selenocysteinyl-tRNA(Sec). L-Seryl-tRNA(Sec) + Selenophosphoric acid <=> L-Selenocysteinyl-tRNA(Sec) + Orthophosphate (R08219, EC 2.9.1.1). Catalysed by L-seryl-tRNA(Ser) seleniumtransferase: APECO78_21775.
  Selenate => Adenylyl selenate. ATP + Selenate <=> Diphosphate + Adenylyl selenate (R04929, EC 2.7.7.4). Catalysed by sulfate adenylyltransferase subunit 1: APECO78_17345; sulfate adenylyltransferase subunit 2: APECO78_17350.
  L-Selenocysteine => L-Selenocystathionine. O-Phosphorylhomoserine + L-Selenocysteine <=> L-Selenocystathionine + Orthophosphate (R04944, EC 2.5.1.48). Catalysed by cystathionine gamma-synthase: APECO78_00480.
  L-Selenocystathionine => Selenohomocysteine. L-Selenocystathionine + H2O <=> Selenohomocysteine + Ammonia + Pyruvate (R04941, EC 4.4.1.13). Catalysed by cysteine-S-conjugate beta-lyase: APECO78_18825; cysteine-S-conjugate beta-lyase: APECO78_11920.
  Selenohomocysteine => L-Selenomethionine. Selenohomocysteine + 5-Methyltetrahydropteroyltri-L-glutamate <=> L-Selenomethionine + Tetrahydropteroyltri-L-glutamate (R09365, EC 2.1.1.13, 2.1.1.14). Catalysed by 5-methyltetrahydrofolate--homocysteine methyltransferase: metH (APECO78_00840); 5-methyltetrahydropteroyltriglutamate--homocysteine methyltransferase: APECO78_22975.
  L-Selenomethionine => Selenomethionyl-tRNA(Met). ATP + L-Selenomethionine + tRNA(Met) <=> AMP + Diphosphate + Selenomethionyl-tRNA(Met) (R04773, EC 6.1.1.10). Catalysed by methionyl-tRNA synthetase: metG (APECO78_14285).
  L-Selenocysteine => L-Selenocystathionine. O-Succinyl-L-homoserine + L-Selenocysteine <=> L-Selenocystathionine + Succinate (R04946, EC 2.5.1.48). Catalysed by cystathionine gamma-synthase: APECO78_00480.
  Selenate => Selenite. Selenite + H2O + Ferricytochrome c <=> Selenate + Ferrocytochrome c (R07229, EC 1.97.1.9). Catalysed by Tat-targeted selenate reductase subunit YnfE: APECO78_11735; Tat-targeted selenate reductase subunit YnfF: APECO78_11740; putative selenate reductase: APECO78_18105; putative selenate reductase molybdopterin-binding subunit: APECO78_18120; putative selenate reductase FAD-binding subunit: APECO78_18115.
  Selenite => Hydrogen selenide. Hydrogen selenide + 3 NADP+ + 3 H2O <=> Selenite + 3 NADPH + 5 H+ (R03596, EC 1.8.1.9). Catalysed by thioredoxin reductase (NADPH): APECO78_08210.
  Methylselenic acid => Methaneselenol. 2 NADPH + 2 H+ + Methylselenic acid <=> 2 NADP+ + 2 H2O + Methaneselenol (R09372, EC 1.8.1.9). Catalysed by thioredoxin reductase (NADPH): APECO78_08210.

Compounds on the reference map, across all species:
Protein; L-Alanine; Hydrogen selenide; Dimethyl selenide; Selenophosphoric acid; L-Selenomethionine; Selenomethionyl-tRNA(Met); Selenite; Adenylyl selenate; L-Selenocysteine; Se-Methyl-L-selenocysteine; Se-Methylselenomethionine; gamma-Glutamyl-Se-methylselenocysteine; Selenate; Selenohomocysteine; L-Selenocystathionine; Methaneselenol; L-Seryl-tRNA(Sec); L-Selenocysteinyl-tRNA(Sec); O-Phosphoseryl-tRNA(Sec); Selenodiglutathione; Glutathioselenol; Trimethylselenonium; 1-Methylseleno-N-acetyl-D-galactosamine; Methylselenic acid; Methylselenopyruvate; Methylselenocysteine Se-oxide
